A KEGG organism pathway
Organism: Agrobacterium sp. 13-2099-1-2 (Prokaryotes > Bacteria > Alphaproteobacteria > Agrobacterium)
Projected from a reference pathway through KEGG orthologs, so not all of it need apply to this organism.

[Reaction sequence 1]
1) UDP => dUDP. dUDP + Thioredoxin disulfide + H2O <=> Thioredoxin + UDP (R02018, EC 1.17.4.1). Catalysed by ribonucleoside-diphosphate reductase alpha chain: A6U84_06650, nrdE (A6U84_12325); ribonucleoside-diphosphate reductase beta chain: nrdF (A6U84_12330).
2) dUDP <=> dUTP. ATP + dUDP <=> ADP + dUTP (R02331, EC 2.7.4.6). Catalysed by nucleoside-diphosphate kinase: ndk (A6U84_03820).
3) dUTP => dUMP. dUTP + H2O <=> dUMP + Diphosphate (R02100, EC 3.6.1.23). Catalysed by dUTP diphosphatase: dut (A6U84_13480).
4) dUMP => dTMP. dUMP + 5,10-Methylenetetrahydrofolate <=> Dihydrofolate + dTMP (R02101, EC 2.1.1.45). Catalysed by thymidylate synthase: A6U84_08050.
5) dTMP => dTDP. ATP + dTMP <=> ADP + dTDP (R02094, EC 2.7.4.9). Catalysed by dTMP kinase: tmk (A6U84_05590).
6) dTDP <=> dTTP. ATP + dTDP <=> ADP + dTTP (R02093, EC 2.7.4.6). Catalysed by nucleoside-diphosphate kinase: ndk.

[Reaction sequence 2]
1) UMP <=> UDP. ATP + UMP <=> ADP + UDP (R00158, EC 2.7.4.22). Catalysed by uridylate kinase: pyrH (A6U84_05040).
2) UDP <=> UTP. ATP + UDP <=> ADP + UTP (R00156, EC 2.7.4.6). Catalysed by nucleoside-diphosphate kinase: ndk.
3) UTP => CTP. ATP + UTP + Ammonia <=> ADP + Orthophosphate + CTP (R00571, EC 6.3.4.2). Catalysed by CTP synthase: A6U84_06125. Alternatively: ATP + UTP + L-Glutamine + H2O <=> ADP + Orthophosphate + CTP + L-Glutamate (R00573, EC 6.3.4.2). Catalysed by CTP synthase: A6U84_06125.
4) CTP <=> CDP. ATP + CDP <=> ADP + CTP (R00570, EC 2.7.4.6). Catalysed by nucleoside-diphosphate kinase: ndk.

[Reaction sequence 3]
1) Uracil => (Z)-3-Ureidoacrylate peracid. Uracil + Reduced FMN + Oxygen <=> (Z)-3-Ureidoacrylate peracid + FMN (R09936, EC 1.14.99.46). Catalysed by pyrimidine oxygenase: rutA (A6U84_10225); flavin reductase: rutF (A6U84_10200).
2) (Z)-3-Ureidoacrylate peracid => (Z)-3-Peroxyaminoacrylate. (Z)-3-Ureidoacrylate peracid + H2O <=> (Z)-3-Peroxyaminoacrylate + Carbamate (R09947, EC 3.5.1.110). Catalysed by ureidoacrylate peracid hydrolase: rutB (A6U84_10220).
3) (Z)-3-Peroxyaminoacrylate <=> Aminoacrylate (R09982). Catalysed by aminoacrylate peracid reductase: rutC (A6U84_10215).
4) Aminoacrylate => 3-Oxopropanoate. Aminoacrylate + H2O <=> 3-Oxopropanoate + Ammonia (R09983, EC 3.5.1.-). Catalysed by aminoacrylate hydrolase: rutD (A6U84_10210).
5) 3-Oxopropanoate => 3-Hydroxypropanoate. 3-Hydroxypropanoate + NADP+ <=> 3-Oxopropanoate + NADPH + H+ (R09289, EC 1.1.1.-). Catalysed by 3-hydroxypropanoate dehydrogenase: A6U84_10205.

[Reaction sequence 4]
1) ADP => dADP. dADP + Thioredoxin disulfide + H2O <=> Thioredoxin + ADP (R02017, EC 1.17.4.1). Catalysed by ribonucleoside-diphosphate reductase alpha chain: A6U84_06650, nrdE; ribonucleoside-diphosphate reductase beta chain: nrdF.
2) dADP => dATP. ATP + dADP <=> ADP + dATP (R01137, EC 2.7.4.6). Catalysed by nucleoside-diphosphate kinase: ndk.
3) New starting compound: GDP => dGDP. dGDP + Thioredoxin disulfide + H2O <=> GDP + Thioredoxin (R02019, EC 1.17.4.1). Catalysed by ribonucleoside-diphosphate reductase alpha chain: A6U84_06650, nrdE; ribonucleoside-diphosphate reductase beta chain: nrdF.
4) dGDP => dGTP. ATP + dGDP <=> ADP + dGTP (R01857, EC 2.7.4.6). Catalysed by nucleoside-diphosphate kinase: ndk.
5) New starting compound: CDP => dCDP. dCDP + Thioredoxin disulfide + H2O <=> Thioredoxin + CDP (R02024, EC 1.17.4.1). Catalysed by ribonucleoside-diphosphate reductase alpha chain: A6U84_06650, nrdE; ribonucleoside-diphosphate reductase beta chain: nrdF.
6) dCDP <=> dCTP. ATP + dCDP <=> ADP + dCTP (R02326, EC 2.7.4.6). Catalysed by nucleoside-diphosphate kinase: ndk.
7) New starting compound: UDP => dUDP. Reaction R02018 (A6U84_06650, nrdE, nrdF), as in step 1 of reaction sequence 1.
8) dUDP <=> dUTP. Reaction R02331 (ndk), as in step 2 of reaction sequence 1.

[Reaction sequence 5]
1) L-Glutamine => Carbamoyl phosphate. 2 ATP + L-Glutamine + HCO3- + H2O <=> 2 ADP + Orthophosphate + L-Glutamate + Carbamoyl phosphate (R00575, EC 6.3.5.5). Catalysed by carbamoyl-phosphate synthase large subunit: carB (A6U84_08680); carbamoyl-phosphate synthase small subunit: carA (A6U84_08645).
2) Carbamoyl phosphate => N-Carbamoyl-L-aspartate. Carbamoyl phosphate + L-Aspartate <=> Orthophosphate + N-Carbamoyl-L-aspartate (R01397, EC 2.1.3.2). Catalysed by aspartate carbamoyltransferase catalytic subunit: A6U84_04705.
3) N-Carbamoyl-L-aspartate <=> (S)-Dihydroorotate. (S)-Dihydroorotate + H2O <=> N-Carbamoyl-L-aspartate (R01993, EC 3.5.2.3). Catalysed by dihydroorotase: pyrC (A6U84_00370), A6U84_04700, A6U84_15295.
4) (S)-Dihydroorotate <=> Orotate. (S)-Dihydroorotate + Quinone <=> Orotate + Hydroquinone (R01868, EC 1.3.5.2). Catalysed by dihydroorotate dehydrogenase: A6U84_00595.
5) Orotate + 5-Phospho-alpha-D-ribose 1-diphosphate <=> Orotidine 5'-phosphate. Orotidine 5'-phosphate + Diphosphate <=> Orotate + 5-Phospho-alpha-D-ribose 1-diphosphate (R01870, EC 2.4.2.10). Catalysed by orotate phosphoribosyltransferase: A6U84_00375.
6) Orotidine 5'-phosphate => UMP. Orotidine 5'-phosphate <=> UMP + CO2 (R00965, EC 4.1.1.23). Catalysed by orotidine-5'-phosphate decarboxylase: pyrF (A6U84_13400).

[Reaction sequence 6 (genes listed for only part of it)]
1) Uracil <=> 5,6-Dihydrouracil. Reaction R00978 or R00977. No gene is listed for this step.
2) 5,6-Dihydrouracil <=> 3-Ureidopropionate. 5,6-Dihydrouracil + H2O <=> 3-Ureidopropionate (R02269, EC 3.5.2.2). Catalysed by dihydropyrimidinase: hydA (A6U84_09645).
3) 3-Ureidopropionate => beta-Alanine. 3-Ureidopropionate + H2O <=> beta-Alanine + CO2 + Ammonia (R00905, EC 3.5.1.6). Catalysed by beta-ureidopropionase / N-carbamoyl-L-amino-acid hydrolase: A6U84_09640.
4) New starting compound: Thymine <=> (R)-5,6-Dihydrothymine. Reaction R01415 or R11026. No gene is listed for this step.
5) (R)-5,6-Dihydrothymine <=> (R)-3-Ureidoisobutyrate. (R)-5,6-Dihydrothymine + H2O <=> (R)-3-Ureidoisobutyrate (R03055, EC 3.5.2.2). Catalysed by dihydropyrimidinase: hydA.
6) (R)-3-Ureidoisobutyrate => (R)-3-Amino-2-methylpropanoate. (R)-3-Ureidoisobutyrate + H2O <=> (R)-3-Amino-2-methylpropanoate + CO2 + Ammonia (R04666, EC 3.5.1.6). Catalysed by beta-ureidopropionase / N-carbamoyl-L-amino-acid hydrolase: A6U84_09640.

[Further reactions]
* Uracil => UMP. UMP + Diphosphate <=> Uracil + 5-Phospho-alpha-D-ribose 1-diphosphate (R00966, EC 2.4.2.9). Catalysed by uracil phosphoribosyltransferase: upp (A6U84_12630).
* UMP => Uridine. UMP + H2O <=> Uridine + Orthophosphate (R00963, EC 3.1.3.5). Catalysed by 5'/3'-nucleotidase: surE (A6U84_06510); 5'-nucleotidase / UDP-sugar diphosphatase: A6U84_17530.
* Uracil <=> Pseudouridine 5'-phosphate. Uracil + D-Ribose 5-phosphate <=> Pseudouridine 5'-phosphate + H2O (R01055, EC 4.2.1.70). Catalysed by pseudouridylate synthase: A6U84_07350.
* dUMP => dUDP. ATP + dUMP <=> ADP + dUDP (R02098, EC 2.7.4.9). Catalysed by dTMP kinase: tmk.
* dUMP => Deoxyuridine. dUMP + H2O <=> Deoxyuridine + Orthophosphate (R02102, EC 3.1.3.5, 3.1.3.89). Catalysed by 5'/3'-nucleotidase: surE; 5'-nucleotidase: A6U84_03500; 5'-nucleotidase / UDP-sugar diphosphatase: A6U84_17530.
* Deoxyuridine => dUMP. ATP + Deoxyuridine <=> ADP + dUMP (R02099, EC 2.7.1.21). Catalysed by thymidine kinase: A6U84_09175.
* Deoxyuridine <=> Uracil. Deoxyuridine + Orthophosphate <=> Uracil + 2-Deoxy-D-ribose 1-phosphate (R02484, EC 2.4.2.4). Catalysed by thymidine phosphorylase: deoA (A6U84_12620).
* dTMP => Thymidine. dTMP + H2O <=> Thymidine + Orthophosphate (R01569, EC 3.1.3.5, 3.1.3.89). Catalysed by 5'/3'-nucleotidase: surE; 5'-nucleotidase: A6U84_03500; 5'-nucleotidase / UDP-sugar diphosphatase: A6U84_17530.
* Thymidine => dTMP. ATP + Thymidine <=> ADP + dTMP (R01567, EC 2.7.1.21). Catalysed by thymidine kinase: A6U84_09175.
* Thymidine <=> Thymine + 2-Deoxy-D-ribose 1-phosphate. Thymidine + Orthophosphate <=> Thymine + 2-Deoxy-D-ribose 1-phosphate (R01570, EC 2.4.2.4). Catalysed by thymidine phosphorylase: deoA.
* dTTP => dTMP. dTTP + H2O <=> dTMP + Diphosphate (R11323, EC 3.6.1.9, 3.6.1.-). Catalysed by nucleoside triphosphate diphosphatase: mazG (A6U84_05245); nucleoside triphosphate pyrophosphatase: A6U84_00820, A6U84_12000.
* Ureidoacrylate => Aminoacrylate + Carbamate. Ureidoacrylate + H2O <=> Aminoacrylate + Carbamate (R09980, EC 3.5.1.110). Catalysed by ureidoacrylate peracid hydrolase: rutB.
* UTP => UMP. UTP + H2O <=> UMP + Diphosphate (R00662, EC 3.6.1.9, 3.6.1.-). Catalysed by nucleoside triphosphate diphosphatase: mazG; nucleoside triphosphate pyrophosphatase: A6U84_00820, A6U84_12000.
* CTP => CMP. CTP + H2O <=> CMP + Diphosphate (R00515, EC 3.6.1.9, 3.6.1.-). Catalysed by nucleoside triphosphate diphosphatase: mazG; nucleoside triphosphate pyrophosphatase: A6U84_00820, A6U84_12000.
* CMP => Cytidine. CMP + H2O <=> Cytidine + Orthophosphate (R00511, EC 3.1.3.5). Catalysed by 5'/3'-nucleotidase: surE; 5'-nucleotidase / UDP-sugar diphosphatase: A6U84_17530.
* CMP <=> CDP. ATP + CMP <=> ADP + CDP (R00512, EC 2.7.4.25). Catalysed by CMP/dCMP kinase: cmk (A6U84_19210).
* dCMP => Deoxycytidine. dCMP + H2O <=> Deoxycytidine + Orthophosphate (R01664, EC 3.1.3.5, 3.1.3.89). Catalysed by 5'/3'-nucleotidase: surE; 5'-nucleotidase: A6U84_03500; 5'-nucleotidase / UDP-sugar diphosphatase: A6U84_17530.
* dCMP <=> dCDP. ATP + dCMP <=> ADP + dCDP (R01665, EC 2.7.4.25). Catalysed by CMP/dCMP kinase: cmk.
* 2'-Deoxy-5-hydroxymethylcytidine-5'-diphosphate => 2'-Deoxy-5-hydroxymethylcytidine-5'-triphosphate. 2'-Deoxy-5-hydroxymethylcytidine-5'-diphosphate + ATP <=> 2'-Deoxy-5-hydroxymethylcytidine-5'-triphosphate + ADP (R00139, EC 2.7.4.6). Catalysed by nucleoside-diphosphate kinase: ndk.
* Deoxycytidine => Deoxyuridine. Deoxycytidine + H2O <=> Deoxyuridine + Ammonia (R02485, EC 3.5.4.5). Catalysed by cytidine deaminase: A6U84_12605.
* dCTP => dUTP. dCTP + H2O <=> dUTP + Ammonia (R02325, EC 3.5.4.13). Catalysed by dCTP deaminase: A6U84_00535.
* Cytidine => Uridine. Cytidine + H2O <=> Uridine + Ammonia (R01878, EC 3.5.4.5). Catalysed by cytidine deaminase: A6U84_12605.
* 2',3'-Cyclic UMP => 3'-UMP. 2',3'-Cyclic UMP + H2O <=> 3'-UMP (R03538, EC 3.1.4.16). Catalysed by 2',3'-cyclic-nucleotide 2'-phosphodiesterase / 3'-nucleotidase: A6U84_04215; 2',3'-cyclic-nucleotide 2'-phosphodiesterase: A6U84_17315.
* 3'-UMP => Uridine. 3'-UMP + H2O <=> Uridine + Orthophosphate (R01877, EC 3.1.3.6). Catalysed by 2',3'-cyclic-nucleotide 2'-phosphodiesterase / 3'-nucleotidase: A6U84_04215; 5'/3'-nucleotidase: surE.
* 2',3'-Cyclic CMP => 3'-CMP. 2',3'-Cyclic CMP + H2O <=> 3'-CMP (R03929, EC 3.1.4.16). Catalysed by 2',3'-cyclic-nucleotide 2'-phosphodiesterase / 3'-nucleotidase: A6U84_04215; 2',3'-cyclic-nucleotide 2'-phosphodiesterase: A6U84_17315.
* 3'-CMP => Cytidine. 3'-CMP + H2O <=> Cytidine + Orthophosphate (R02370, EC 3.1.3.6). Catalysed by 2',3'-cyclic-nucleotide 2'-phosphodiesterase / 3'-nucleotidase: A6U84_04215; 5'/3'-nucleotidase: surE.

The pathway described above: Pyrimidine metabolism - Agrobacterium sp. 13-2099-1-2
KEGG pathway agrz00240
Class: Metabolism > Nucleotide metabolism

[Modules complete in this genome]
* Pyrimidine ribonucleotide biosynthesis, UMP => UDP/UTP,CDP/CTP (M00052)
* Deoxyribonucleotide biosynthesis, ADP/GDP/CDP/UDP => dATP/dGTP/dCTP/dUTP (M00053)
* Pyrimidine deoxyribonucleotide biosynthesis, UDP => dTTP (M00938)
* Pyrimidine degradation, uracil => 3-hydroxypropanoate (M00939)
